AGORA2 Escherichia coli 2864350: Purine synthesis
Organism: Escherichia coli 2864350
13 reactions and 14 genes.

1. adenylsuccinate lyase, EC 4.3.2.2
   N6-(1,2-Dicarboxyethyl)-AMP <=> AMP + Fumarate  (cytosol)
   Genes: (WP_000423729.1 or EC2864350_RS08280) or (WP_000423729.1 or EC2864350_RS08280)

2. adenylosuccinate lyase, EC 4.3.2.2
   (S)-2-[5-Amino-1-(5-phospho-D-ribosyl)imidazole-4-carboxamido]succinate <=> 5-Amino-1-(5-Phospho-D-ribosyl)imidazole-4-carboxamide + Fumarate  (cytosol)
   Genes: (WP_000423729.1 or EC2864350_RS08280) or (WP_000423729.1 or EC2864350_RS08280)

3. Phosphoribosylaminoimidazolecarboxamide Formyltransferase, EC 2.1.2.3
   10-Formyltetrahydrofolate + 5-Amino-1-(5-Phospho-D-ribosyl)imidazole-4-carboxamide <=> 5-Formamido-1-(5-phospho-D-ribosyl)imidazole-4-carboxamide + 5,6,7,8-Tetrahydrofolate  (cytosol)
   Genes: 1116025.3.4673_12.peg

4. IMP Cyclohydrolase, EC 2.1.2.3, 3.5.4.10
   H2O + IMP <=> 5-Formamido-1-(5-phospho-D-ribosyl)imidazole-4-carboxamide  (cytosol)
   Genes: 1116025.3.4673_12.peg

5. Glutamine Phosphoribosyldiphosphate Amidotransferase, EC 2.4.2.14
   L-glutamine + H2O + 5-Phospho-alpha-D-ribose 1-diphosphate => L-glutamate + Diphosphate + 5-Phospho-beta-D-ribosylamine  (cytosol)
   Genes: 1116025.3.2819.peg

6. phosphoribosylglycinamide synthetase, EC 6.3.4.13
   ATP + Glycine + 5-Phospho-beta-D-ribosylamine => ADP + N1-(5-Phospho-D-ribosyl)glycinamide + H+ + phosphate  (cytosol)
   Genes: 1116025.3.4672.peg

7. phosphoribosylglycinamide formyltransferase, irreversible, EC 2.1.2.2
   10-Formyltetrahydrofolate + N1-(5-Phospho-D-ribosyl)glycinamide => N2-Formyl-N1-(5-phospho-D-ribosyl)glycinamide + H+ + 5,6,7,8-Tetrahydrofolate  (cytosol)
   Genes: 1116025.3.2331_4.peg or 1116025.3.3005_3.peg

8. Phosphoribosylformylglycinamidine Synthase, EC 6.3.5.3
   ATP + N2-Formyl-N1-(5-phospho-D-ribosyl)glycinamide + L-glutamine + H2O => ADP + 2-(Formamido)-N1-(5-phospho-D-ribosyl)acetamidine + L-glutamate + H+ + phosphate  (cytosol)
   Genes: 1116025.3.3068_5_6.peg or 1116025.3.3068_5_6.peg

9. phosphoribosylaminoimidazole synthase, EC 6.3.3.1
   ATP + 2-(Formamido)-N1-(5-phospho-D-ribosyl)acetamidine => ADP + 5-amino-1-(5-phospho-D-ribosyl)imidazole + 2 H+ + phosphate  (cytosol)
   Genes: 1116025.3.3004_8.peg

10. Phosphoribosylaminoimidazole carboxylase, EC 4.1.1.21
   5-amino-1-(5-phospho-D-ribosyl)imidazole + ATP + Bicarbonate => 5-amino-1-(5-phospho-D-ribosyl)imidazole-4-carboxylate + ADP + H+ + phosphate  (cytosol)
   Genes: 1116025.3.973_9.peg

11. phosphoribosylaminoimidazolesuccinocarboxamide synthase, EC 6.3.2.6
   5-amino-1-(5-phospho-D-ribosyl)imidazole-4-carboxylate + L-aspartate + ATP => (S)-2-[5-Amino-1-(5-phospho-D-ribosyl)imidazole-4-carboxamido]succinate + ADP + H+ + phosphate  (cytosol)
   Genes: 1116025.3.2979_10.peg

12. GAR transformylase-T, EC 2.1.2.-
   ATP + Formate + N1-(5-Phospho-D-ribosyl)glycinamide => ADP + N2-Formyl-N1-(5-phospho-D-ribosyl)glycinamide + H+ + phosphate  (cytosol)
   Genes: WP_000173493.1 or EC2864350_RS11930

13. Insosine Kinase, EC 2.7.1.73
   ATP + Inosine => ADP + H+ + IMP  (cytosol)
   Genes: EC2864350_RS04750

Genes: WP_000423729.1, EC2864350_RS08280, 1116025.3.4673_12.peg, 1116025.3.973_9.peg, 1116025.3.2331_4.peg, 1116025.3.3005_3.peg, WP_000173493.1, EC2864350_RS11930, 1116025.3.2819.peg, EC2864350_RS04750, 1116025.3.4672.peg, 1116025.3.3004_8.peg, 1116025.3.2979_10.peg, 1116025.3.3068_5_6.peg